FNED7-bin-9_model_KBase_model (celawson87/reverseEcology): Exchange and demand reactions
Organism: an organism or community that the file does not name
49 reactions.

Boundary reactions, extracellular_0, both ways: H+; L-alanylglycine; ala-L-Thr-L; ala-L-glu-L; Cbl; Glycerol-3-phosphate; H2O; L-Leucine; Cys-Gly; NH3; Ni2+; Gly-Met; Phosphate; ala-L-asp-L; Gly-Phe; Gly-Cys; Gly-Gln; Allantoin; L-Arabinose; Vitamin B12r; Cytosine; Mg; Thiamin; Thyminose; Maltose; Gly-Tyr; fe3; Mn2+; Ala-Leu; gly-asp-L; D-Ribose; HYXN; gly-pro-L; Gly-Leu; L-Isoleucine; BIOT; K+; O2; Vitamin B12; gly-glu-L; Ala-Gln; Uracil; met-L-ala-L; L-Valine; gly-asn-L; Ala-His; CO2; D-Glucose.
Boundary reactions, cytosol_0, both ways: Biomass.